A KEGG organism pathway
Organism: Thiomicrorhabdus lithotrophica (Prokaryotes > Bacteria > other Gammaproteobacteria > Thiomicrorhabdus)
The steps and any description are KEGG's general ones. This genome's genes are matched to them by orthology.

[Reactions]
  5-Carboxymethyl-2-hydroxymuconate <=> 5-Carboxy-2-oxohept-3-enedioate (R04379, EC 5.3.3.10). Catalysed by 5-carboxymethyl-2-hydroxymuconate isomerase: NR989_05170.

Name of this pathway: Degradation of aromatic compounds - Thiomicrorhabdus lithotrophica
KEGG pathway tlh01220
Class: Pathway map
